Reactions with no subsystem in Lachnospiraceae bacterium CIM:MAG 844 / Firmicutes bacterium CAG:95 (metagenomic species pangenome msp_0060) (part 2 of 3)
Subsystem of Gut microbiome atlas model msp_0060, a genome-scale metabolic model of Lachnospiraceae bacterium CIM:MAG 844 / Firmicutes bacterium CAG:95 (metagenomic species pangenome msp_0060). It holds 500 reactions.

- ATP + H+ + BIOT + Apo-[acetyl-CoA carboxylase] -> PPi + AMP + Holo-[acetyl-CoA carboxylase] in the cytosol. Biotin:apo-[acetyl-CoA:carbondioxide ligase (ADP-forming)] ligase (EC 6.3.4.15), no gene assigned.
- NADH + Dulcose -> NAD + 3 H+ + Galactose in the cytosol. D-Galactose:NAD+ 1-oxidoreductase (EC 1.1.1.21), no gene assigned.
- beta D-Galactose <-> Galactose in the cytosol. aldose-1-epimerase (EC 5.1.3.3), no gene assigned.
- NADPH + Dulcose -> NADP + 3 H+ + Galactose in the cytosol. D-Galactose:NADP+ 1-oxidoreductase (EC 1.1.1.21), no gene assigned.
- H2O + sn-glycero-3-Phospho-1-inositol -> Glycerol-3-phosphate + L-Inositol in the cytosol. sn-Glycero-3-phospho-1-inositol glycerophosphohydrolase (EC 3.1.4.44, 3.1.4.46), no gene assigned.
- 5-10-Methylenetetrahydrofolate + FADH2 <-> FAD + 5-Methyltetrahydrofolate in the cytosol. 5-Methyltetrahyfrofolate:(acceptor) oxidoreductase (EC 1.5.1.20, 1.7.99.5), no gene assigned.
- H2O + S-Ribosylhomocysteine -> D-Ribose + Homocysteine in the cytosol. S-(5-deoxy-D-ribos-5-yl)-L-homocysteine homocysteine-lyase (EC 4.4.1.21), no gene assigned.
- H2O + Nebularine <-> D-Ribose + Purine in the cytosol. N-D-ribosylpurine ribohydrolase (EC 3.2.2.1), no gene assigned.
- Phosphate + H+ + Nebularine <-> Purine + Ribose 1-phosphate in the cytosol. Purine nucleoside:orthophosphate ribosyltransferase (EC 2.4.2.1), no gene assigned.
- Phosphate + N-D-Ribosylpyrimidine <-> Pyrimidine + Ribose 1-phosphate in the cytosol. Pyrimidine-nucleoside:orthophosphate alpha-D-ribosyltransferase (EC 2.4.2.2), no gene assigned.
- Citrate <-> Isocitrate in the cytosol. citrate hydro-lyase (EC 4.2.1.3), no gene assigned.
- CELB <-> D-Glucosyl-D-mannose in the cytosol. Cellobiose 2-epimerase (EC 5.1.3.11), no gene assigned.
- H2O + alpha-D-Glucuronoside -> Alcohol + Glucuronate in the cytosol. alpha-D-Glucosiduronate glucuronohydrolase (EC 3.2.1.139), no gene assigned.
- 2 H2O + 6 H+ + Bilirubin-bisglucuronoside + Donor <-> 2 Glucuronate + D-Urobilinogen + Oxidized donor in the cytosol. Bilirubin beta-diglucuronide glucuronosohydrolase (EC 1.-.-.-, 3.2.1.31), no gene assigned.
- H2O + Lactose-6-phosphate -> Phosphate + H+ + LACT in the cytosol. Lactose 6-phosphate galactohydrolase (EC 3.2.1.23), no gene assigned.
- H2O + LACT -> D-Glucose + Galactose in the cytosol. Lactose galactohydrolase (EC 3.2.1.108, 3.2.1.23), no gene assigned.
- NADH + H+ + 2-Butenoate -> NAD + Butyrate in the cytosol. butanoate:NAD+ delta2-oxidoreductase (EC 1.3.1.31), no gene assigned.
- H2O + Brachiose -> 2 D-Glucose in the cytosol. Isomaltose 6-alpha-D-glucanohydrolase (EC 3.2.1.10), no gene assigned.
- H2O + N-Acetyl-O-acetylneuraminate -> Acetate + H+ + Neu5Ac in the cytosol. N-Acyl-O-acetylneuraminate O-acetylesterase (EC 3.1.1.53), no gene assigned.
- H2O + Pyrimidine 5'-nucleotide -> 3 H+ + ribose-5-phosphate + Pyrimidine in the cytosol. Pyrimidine-5'-nucleotide phosphoribo(deoxyribo)hydrolase (EC 3.2.2.10), no gene assigned.
- ATP + Streptomycin -> PPi + 3''-Adenylylstreptomycin in the cytosol. ATP:streptomycin 3''-adenylyltransferase (EC 2.7.7.47), no gene assigned.
- NADPH + H+ + 5-Dehydroshikimate -> NADP + Shikimate in the cytosol. Shikimate:NADP+ 5-oxidoreductase (EC 1.1.1.25), no gene assigned.
- H2O + Allantoin -> H+ + Allantoate in the cytosol. Allantoin amidohydrolase (EC 3.5.2.5), no gene assigned.
- Succinate + Cystathionine <-> L-Cysteine + O-Succinyl-L-homoserine in the cytosol. O-Succinyl-L-homoserine succinate-lyase (adding cysteine) (EC 2.5.1.48, 4.2.99.9), no gene assigned.
- NADH + H+ + 2-Oxopropanal -> NAD + Lactaldehyde in the cytosol. Lactaldehyde:NAD+ 1-oxidoreductase (EC 1.1.1.21), no gene assigned.
- NADPH + H+ + Lactaldehyde -> NADP + 1,2-Propanediol in the cytosol. Propane-1,2-diol:NAD+ 1-oxidoreductase (EC 1.1.1.21), no gene assigned.
- H2O + Oleate -> (R)-10-Hydroxystearate in the cytosol. (R)-10-Hydroxystearate 10-hydro-lyase (EC 4.2.1.53), no gene assigned.
- H2O + D-O-Phosphoserine -> Phosphate + H+ + D-Serine in the cytosol. D-O-Phosphoserine phosphohydrolase (EC 3.1.3.3), no gene assigned.
- H2O + NAD + 2-Propyn-1-al -> NADH + 2 H+ + Propynoate in the cytosol. 2-Propyn-1-al:NAD+ oxidoreductase (EC 1.2.1.3), no gene assigned.
- dTDPglucose <-> dTDP-galactose in the cytosol. dTDPglucose 4-epimerase (EC 5.1.3.2), no gene assigned.
- 2-Oxo-3-hydroxyisovalerate -> ALCTT in the cytosol. 2-Acetolactate methylmutase (EC 5.4.99.3, 1.1.1.86), no gene assigned.
- H2O + 3'-Ribonucleotide -> Phosphate + H+ + Ribonucleoside in the cytosol. 3'-Ribonucleotide phosphohydrolase (EC 3.1.3.6), no gene assigned.
- (2R,3S)-2,3-Dimethylmalate <-> H2O + Dimethylmaleic acid in the cytosol. (2R,3S)-2,3-dimethylmalate hydro-lyase (dimethylmaleate-forming) (EC 4.2.1.85), no gene assigned.
- H2O + 2',3'-Cyclic nucleotide -> Nucleoside 3'-phosphate in the cytosol. Nucleoside-2',3'-cyclic-phosphate 3'-nucleotidohydrolase (EC 3.1.4.16), no gene assigned.
- H2O + Galactosylglycerol -> Glycerol + Galactose in the cytosol. Galactosylglycerol galactohydrolase (EC 3.2.1.23), no gene assigned.
- H2O + Digalactosylceramide -> Galactose + Cerebroside in the cytosol. Digalactosylceramide galactohydrolase (EC 3.2.1.22), no gene assigned.
- H2O + N-Acetylmuramoyl-Ala <-> L-Alanine + N-Acetyl-D-muramoate in the cytosol. N-Acetylmuramoyl-Ala amidohydrolase (EC 3.5.1.28), no gene assigned.
- H2O + N-Acetylmuramoyl-Ala <-> L-Alanine + N-Acetylmuramate in the cytosol. N-Acetylmuramoyl-Ala amidohydrolase (EC 3.5.1.28), no gene assigned.
- H2O + Globoside -> N-Acetyl-D-chondrosamine + Trihexosylceramide in the cytosol. Trihexosylceramide N-acetylhexosaminohydrolase (EC 3.2.1.52), no gene assigned.
- 3-Phospho-D-erythronate <-> H2O + Phosphoenol-4-deoxy-3-tetrulosonate in the cytosol. 3-Phospho-D-erythronate hydro-lyase (EC 4.2.1.11), no gene assigned.
- NADP + Phosphate + L-Glutamate1-semialdehyde <-> NADPH + L-Glutamyl 1-phosphate in the cytosol. (S)-4-Amino-5-oxopentanoate:NADP+ 5-oxidoreductase (EC 1.2.1.41), no gene assigned.
- H2O + Glycodeoxycholate <-> Glycine + Deoxycholate in the cytosol. Glycodeoxycholate amidohydrolase (EC 3.5.1.24), no gene assigned.
- Glycine + Chenodeoxyglycocholoyl-CoA -> CoA + H+ + Chenodeoxyglycocholate in the cytosol. Chenodeoxyglycocholoyl-CoA:glycine N-choloyltransferase (EC 2.3.1.65), no gene assigned.
- Glycine + H+ + Lipoamide <-> CO2 + S-aminomethyldihydrolipoamide in the cytosol. glycine-cleavage complex (lipoamide), mitochondrial (EC 1.4.4.2), no gene assigned.
- Phosphate + Glycine + 2 H+ + trdrd -> H2O + NH3 + Acetylphosphate + trdox in the cytosol. acetyl-phosphate ammonia:thioredoxin disulfide (EC 1.21.4.2), no gene assigned.
- H2O + Taurodeoxycholate <-> Taurine + Deoxycholate in the cytosol. Taurodeoxycholate amidohydrolase (EC 3.5.1.24), no gene assigned.
- H2O + 1-Alkenylglycerophosphocholine -> H+ + Glycerophosphocholine + Alkenate in the cytosol. 1-(1-Alkenyl)-sn-glycero-3-phosphocholine acylhydrolase (EC 3.1.1.5), no gene assigned.
- H2O + ATP + Selenomethionine <-> Phosphate + PPi + Se-Adenosylselenomethionine in the cytosol. ATP:L-methione S-adenosyltransferase (EC 2.5.1.6), no gene assigned.
- NADPH + H+ + GDP-4-oxo-L-rhamnose -> NADP + GDP-L-rhamnose in the cytosol. dTDP-6-deoxy-L-mannose:NADP+ 4-oxidoreductase (EC 1.1.1.133), no gene assigned.
- NAD + 5beta-Cholestane-3alpha,7alpha,26-triol <-> NADH + H+ + 3alpha,7alpha-Dihydroxy-5beta-cholestan-26-al in the cytosol. rxn03282 (EC 1.1.1.1), no gene assigned.
- H2O + NAD + 3alpha,7alpha-Dihydroxy-5beta-cholestan-26-al -> NADH + 2 H+ + 3alpha,7alpha-Dihydroxy-5beta-cholestanate in the cytosol. 3alpha,7alpha-Dihydroxy-5beta-cholestan-26-al:NAD+ oxidoreductase (EC 1.2.1.3), no gene assigned.
- 2 H2O + 4 H+ + Bilirubin-bisglucuronoside -> 2 Glucuronate + D-Urobilinogen in the cytosol. Bilirubin beta-diglucuronide glucuronosohydrolase (EC 3.2.1.31), no gene assigned.
- ATP + NH3 + Undecaprenyl-diphospho-N-acetylmuramoyl--N-acetylglucosamine-L-ala-D-glu-meso-2-6-diaminopimeloyl-D-ala-D-ala -> ADP + Phosphate + H+ + Undecaprenyl-diphospho-N-acetylmuramoyl-(N-acetylglucosamine)-L-alanyl-D-glutaminyl-meso-2,6-diaminopimeloyl-D-alanyl-D-alanine in the cytosol. Undecaprenyl-diphospho-N-acetylmuramoyl-(N-acetylglucosamine)- (EC 6.3.1.2), no gene assigned.
- Undecaprenyl-diphospho-N-acetylmuramoyl-(N-acetylglucosamine)-L-alanyl-D-glutaminyl-meso-2,6-diaminopimeloyl-D-alanyl-D-alanine + 5 Glycyl-tRNA(Gly) -> 5 H+ + Undecaprenyl-diphospho-N-acetylmuramoyl-(N-acetylglucosamine)-L- alanyl-D-glutaminyl-meso-2,6-diaminopimeloyl-(glycyl)5-D-alanyl-D- alanine + 5 tRNA(Gly) in the cytosol. L-Alanyl-tRNA:UDP-N-acetylmuramoyl-L-alanyl-D-glutamyl-L-lysyl-D- (EC 2.3.2.10), no gene assigned.
- 4 H+ + Undecaprenyl-diphospho-N-acetylmuramoyl-(N-acetylglucosamine)-L- alanyl-D-isoglutaminyl-L-lysyl-(glycyl)5-D-alanyl-D-alanine + 5 tRNA(Gly) -> Undecaprenyl-diphospho-N-acetylmuramoyl-(N-acetylglucosamine)-L-alanyl-D-isoglutaminyl-L-lysyl-D-alanyl-D-alanine + 5 Glycyl-tRNA(Gly) in the cytosol. L-Alanyl-tRNA:UDP-N-acetylmuramoyl-L-alanyl-D-glutamyl-L-lysyl-D- (EC 2.3.2.10), no gene assigned.
- Undecaprenyl-diphospho-N-acetylmuramoyl-(N-acetylglucosamine)-L-alanyl-D-glutaminyl-L-lysyl-D-alanyl-D-alanine + 5 Glycyl-tRNA(Gly) -> 5 H+ + Undecaprenyl-diphospho-N-acetylmuramoyl-(N-acetylglucosamine)-L- alanyl-D-glutaminyl-L-lysyl-(glycyl)5-D-alanyl-D-alanine + 5 tRNA(Gly) in the cytosol. L-Alanyl-tRNA:UDP-N-acetylmuramoyl-L-alanyl-D-glutamyl-L-lysyl-D- (EC 2.3.2.10), no gene assigned.
- H2O + GA1 -> Galactose + GA2 in the cytosol. Gal-beta1->3GalNAc-beta1->4Gal-beta1->4Glc-beta1->1'Cer (EC 3.2.1.23), no gene assigned.
- H2O + GA2 -> N-Acetyl-D-chondrosamine + LacCer in the cytosol. beta-D-Galactosyl-1,4-beta-D-glucosylceramide (EC 3.2.1.52), no gene assigned.
- H2O + GQ1 -> Neu5Ac + GT1b in the cytosol. Acylneuraminyl hydrolase (EC 3.2.1.18), no gene assigned.
- H2O + GT1b -> Neu5Ac + GD1b in the cytosol. rxn03467 (EC 3.2.1.18), no gene assigned.
- trans-3-Chloro-2-propene-1-ol -> 2 H+ + 3-Chloroallyl aldehyde in the cytosol. rxn03548 (EC 1.1.1.1), no gene assigned.
- H2O + 3-Chloroallyl aldehyde -> 3 H+ + cis-3-Chloroacrylic acid in the cytosol. ADPglucose:sn-glycerol-3-phosphate 2-beta-D-glucosyltransferase (EC 1.2.1.3), no gene assigned.
- cis-3-Chloro-2-propene-1-ol -> 2 H+ + 3-Chloroallyl aldehyde in the cytosol. rxn03549 (EC 1.1.1.1), no gene assigned.
- H2O + 2-Hydroxy-5-methyl-cis,cis-muconic semialdehyde -> Formate + H+ + 2-Oxohex-trans-4-enoate in the cytosol. 2-Hydroxy-5-methyl-cis,cis-muconic semialdehyde formylhydrolase (EC 3.7.1.9), no gene assigned.
- H2O + Formyl-L-methionyl peptide <-> Formate + H+ + Methionyl peptide in the cytosol. Formyl-L-methionyl peptide amidohydrolase (EC 3.5.1.88), no gene assigned.
- Isopentenyldiphosphate + all-trans-Hexaprenyl diphosphate -> PPi + all-trans-Heptaprenyl diphosphate in the cytosol. trans-hexaprenyltranstransferase (EC 2.5.1.30), no gene assigned.
- Isopentenyldiphosphate + all-trans-Heptaprenyl diphosphate -> PPi + Farnesylfarnesylgeraniol in the cytosol. rxn12008 (EC 2.5.1.-), no gene assigned.
- Isopentenyldiphosphate + Farnesylfarnesylgeraniol -> PPi + Solanesyl diphosphate in the cytosol. (E)-octaprenyl-diphosphate:isopentenyl-diphosphate (EC 2.5.1.11), no gene assigned.
- Isopentenyldiphosphate + Solanesyl diphosphate -> PPi + all trans Decaprenyl diphosphate in the cytosol. (E)-nonaprenyl-diphosphate:isopentenyl-diphosphatenonaprenyltranstransferase (EC 2.5.1.-), no gene assigned.
- Isopentenyldiphosphate + all trans Decaprenyl diphosphate -> PPi + Bactoprenyl diphosphate in the cytosol. di-trans,poly-cis-decaprenyl-diphosphate:isopentenyl-diphosphate (EC 2.5.1.31), no gene assigned.
- Undecaprenyl-diphospho-N-acetylmuramoyl--N-acetylglucosamine-L-ala-D-glu-meso-2-6-diaminopimeloyl-D-ala-D-ala + two linked disacharide pentapeptide murein units (uncrosslinked, middle of chain) <-> Bactoprenyl diphosphate + three linked disacharide pentapeptide murein units (uncrosslinked, middle of chain) in the cytosol. murein polymerizing transglycosylase 2 (three linked units), no gene assigned.
- three linked disacharide pentapeptide murein units (uncrosslinked, middle of chain) <-> 2 D-Alanine + three disacharide linked murein units (pentapeptide crosslinked tetrapeptide (A2pm->D-ala) tetrapeptide corsslinked tetrapeptide (A2pm->D-ala)) (middle of chain) in the cytosol. murein crosslinking transpeptidase 1A:(A2pm->D-ala) (periplasm), no gene assigned.
- H2O + O2 + D-Alanine -> NH3 + Pyruvate + H2O2 in the cytosol. D-alanine:oxygen oxidoreductase (deaminating) (EC 1.4.3.3, 1.4.3.19), no gene assigned.
- H2O + two disacharide linked murein units, pentapeptide crosslinked tetrapeptide (A2pm->D-ala) (middle of chain) <-> D-Alanine + two disacharide linked murein units, tetrapeptide corsslinked tetrapeptide (A2pm->D-ala) (middle of chain) in the cytosol. murein D,D-carboxypeptidase (murein5px4p) (periplasm) (EC 3.4.16.4), no gene assigned.
- H2O + three disacharide linked murein units (pentapeptide crosslinked tetrapeptide (A2pm->D-ala) tetrapeptide corsslinked tetrapeptide (A2pm->D-ala)) (middle of chain) <-> D-Alanine + three disacharide linked murein units (tetrapeptide crosslinked tetrapeptide (A2pm->D-ala) & tetrapeptide corsslinked tetrapeptide (A2pm->D-ala)) (middle of chain) in the cytosol. murein D,D-carboxypeptidase (murein5px4px4p) (periplasm) (EC 3.4.16.4), no gene assigned.
- H2O + two linked disacharide pentapeptide murein units (uncrosslinked, middle of chain) <-> D-Alanine + two linked disacharide pentapeptide and tetrapeptide murein units (uncrosslinked, middle of chain) in the cytosol. murein D,D-carboxypeptidase (murein5p5p) (periplasm) (EC 3.4.16.4), no gene assigned.
- H2O + two linked disacharide pentapeptide and tetrapeptide murein units (uncrosslinked, middle of chain) <-> D-Alanine + two linked disacharide tetrapeptide murein units (uncrosslinked, middle of chain) in the cytosol. murein D,D-carboxypeptidase (murein5p4p) (periplasm) (EC 3.4.16.4), no gene assigned.
- H2O + two linked disacharide pentapeptide and tripeptide murein units (uncrosslinked, middle of chain) <-> D-Alanine + two linked disacharide tetrapeptide and tripeptide murein units (uncrosslinked, middle of chain) in the cytosol. murein D,D-carboxypeptidase (murein5p3p) (periplasm) (EC 3.4.16.4), no gene assigned.
- H2O + two linked disacharide tetrapeptide murein units (uncrosslinked, middle of chain) <-> D-Alanine + two linked disacharide tetrapeptide and tripeptide murein units (uncrosslinked, middle of chain) in the cytosol. murein L,D-carboxypeptidase (murein4p4p) (periplasm) (EC 3.4.17.13), no gene assigned.
- H2O + two linked disacharide tetrapeptide and tripeptide murein units (uncrosslinked, middle of chain) <-> D-Alanine + two linked disacharide tripeptide murein units (uncrosslinked, middle of chain) in the cytosol. murein L,D-carboxypeptidase (murein4p3p) (periplasm) (EC 3.4.17.13), no gene assigned.
- 45 ATP + 45 D-Alanine + Prenol-45n teichoic acid -> 45 PPi + 45 AMP + Prenol-45n teichoic acid-alanine substituted in the cytosol. D-alanine-poly(phosphoribitol) ligase (EC 6.1.1.13), no gene assigned.
- Prenol-45n teichoic acid-alanine substituted + Peptidoglycan polymer (n-1 subunits) -> Undecaprenylphosphate + glycerol teichoic acid (n=45), linked, D-ala substituted in the cytosol. Teichoic acid (D-alanine substituted) export (EC 3.6.3.40), no gene assigned.
- Undecaprenylphosphate + UDP-N-acetylmuramoyl-L-alanyl-D-glutamyl-L-lysyl-D-alanyl-D-alanine <-> UMP + N-acetylmuramoyl-L-alanyl-D-glutamyl-L-lysyl-D-alanyl-D-alanine-diphosphoundecaprenol in the cytosol. UDPMurAc(oyl-L-Ala-D-gamma-Glu-L-Lys-D-Ala-D-Ala):undecaprenyl- (EC 2.7.8.13), no gene assigned.
- UDP-N-acetylglucosamine + N-acetylmuramoyl-L-alanyl-D-glutamyl-L-lysyl-D-alanyl-D-alanine-diphosphoundecaprenol <-> UDP + Undecaprenyl-diphospho-N-acetylmuramoyl-(N-acetylglucosamine)-L-alanyl-D-glutamyl-L-lysyl-D-alanyl-D-alanine in the cytosol. UDP-N-acetylglucosamine-N-acetylmuramyl-(pentapeptide)pyrophosphoryl-undecaprenol N-acetylglucosamine transferase (EC 2.4.1.227), no gene assigned.
- ATP + NH3 + Undecaprenyl-diphospho-N-acetylmuramoyl-(N-acetylglucosamine)-L-alanyl-D-glutamyl-L-lysyl-D-alanyl-D-alanine -> ADP + Phosphate + H+ + Undecaprenyl-diphospho-N-acetylmuramoyl-(N-acetylglucosamine)-L-alanyl-D-glutaminyl-L-lysyl-D-alanyl-D-alanine in the cytosol. Undecaprenyl-diphospho-N-acetylmuramoyl-(N-acetylglucosamine)- (EC 6.3.1.2), no gene assigned.
- H2O + two disacharide linked murein units, pentapeptide crosslinked tetrapeptide (A2pm->D-ala) (middle of chain) <-> two linked disacharide pentapeptide and tetrapeptide murein units (uncrosslinked, middle of chain) in the cytosol. murein D,D-endopeptidase (murein5px4p) (periplasm), no gene assigned.
- dTDP-4-oxo-6-deoxy-D-glucose <-> dTDP-3-oxo-6-deoxy-D-glucose in the cytosol. rxn04286, no gene assigned.
- NADPH + H+ + Dehydroferreirin <-> NADP + Ferreirin in the cytosol. ferreirin:NADP+ oxidoreductase (EC 1.3.1.45), no gene assigned.
- NADPH + H+ + GDP-4-keto-6-L-deoxygalactose -> NADP + GDP-L-fucose in the cytosol. rxn04866 (EC 1.1.1.271), no gene assigned.
- GDP-L-fucose + 1,3-beta-D-Galactosyl-N-acetyl-D-glucosaminyl-R <-> GDP + 1,3-beta-D-Galactosyl-(alpha-1,4-L-fucosyl)-N-acetyl-D-glucosaminyl- R in the cytosol. GDP-L-fucose:beta-D-galactosyl-N-acetyl-D-glucosaminyl-R (EC 2.4.1.65), no gene assigned.
- GDP-L-fucose + 1,4-beta-Galactosyl-N-acetyl-D-glucosaminyl-R <-> GDP + 1,4-beta-D-Galactosyl-(alpha-1,3-L-fucosyl)-N-acetyl-D-glucosaminyl- R in the cytosol. GDP-L-fucose:1,4-beta-D-galactosyl-N-acetyl-D-glucosaminyl-R (EC 2.4.1.152), no gene assigned.
- GDP-L-fucose + beta-D-Galactosyl-R <-> GDP + alpha-L-Fucosyl-1,2-beta-D-galactosyl-R in the cytosol. GDP-L-fucose:beta-D-galactosyl-R 2-fucosyltransferase (EC 2.4.1.69), no gene assigned.
- NADH + H+ + L-Sorbose -> NAD + L-Iditol in the cytosol. L-iditol:NAD+ 2-oxidoreductase (EC 1.1.1.14), no gene assigned.
- NADPH + H+ + CoA-disulfide -> NADP + 2 CoA in the cytosol. CoA:NADP+ oxidoreductase (EC 1.8.1.14), no gene assigned.
- H2O + 5'-Ribonucleotide -> Phosphate + H+ + Ribonucleoside in the cytosol. 5'-ribonucleotide phosphohydrolase (EC 3.1.3.5), no gene assigned.
- H2O + Cyanate -> Carbamate in the cytosol. carbamate hydro-lyase (EC 4.2.1.104), no gene assigned.
- O2 + D-Tryptophan -> N-Formyl-D-kynurenine in the cytosol. D-tryptophan:oxygen 2,3-oxidoreductase (decyclizing) (EC 1.13.11.52), no gene assigned.
- ATP + CoA + H+ + fa1 -> PPi + AMP + fa1coa in the cytosol. FACOAL140(ISO) (EC 6.2.1.3), no gene assigned.
- ATP + CoA + H+ + fa4 -> PPi + AMP + fa4coa in the cytosol. FACOAL150(anteiso) (EC 6.2.1.3), no gene assigned.
- ATP + CoA + H+ + fa3 -> PPi + AMP + fa3coa in the cytosol. FACOAL150(ISO) (EC 6.2.1.3), no gene assigned.
- ATP + CoA + H+ + fa6 -> PPi + AMP + fa6coa in the cytosol. FACOAL160(ISO) (EC 6.2.1.3), no gene assigned.
- ATP + CoA + H+ + fa12 -> PPi + AMP + fa12coa in the cytosol. FACOAL170(anteiso) (EC 6.2.1.3), no gene assigned.
- ATP + CoA + H+ + fa11 -> PPi + AMP + fa11coa in the cytosol. FACOAL170(ISO) (EC 6.2.1.3), no gene assigned.
- H2S2O3 + O-Acetyl-L-serine + trdrd -> Acetate + Sulfite + L-Cysteine + trdox in the cytosol. cysteine synthase (Thiosulfate) (EC 4.2.99.8, 2.5.1.47, 2.5.1.49), no gene assigned.
- H2O2 + 2 Cl- + 2 RH <-> 2 H2O + 2 RCl in the cytosol. Chloride:hydrogen-peroxide oxidoreductase (EC 1.11.1.10), no gene assigned.
- H2O + Dinucleotide -> 2 Mononucleotide in the cytosol. Dinucleotide nucleotidohydrolase (EC 3.6.1.9), no gene assigned.
- H2O + Acyl-CoA -> CoA + Carboxylic acid + H+ in the cytosol. Acyl-CoA hydrolase (EC 3.1.2.18, 3.1.2.19, 3.1.2.20), no gene assigned.
- H2O + NAD + RCHO -> NADH + Carboxylic acid + 2 H+ in the cytosol. Aldehyde:NAD+ oxidoreductase (EC 1.2.1.3), no gene assigned.
- NADH + H+ + Ketone -> NAD + Secondary alcohol in the cytosol. Secondary_alcohol:NAD+ oxidoreductase (EC 1.1.1.1), no gene assigned.
- NADPH + H+ + RCHO -> NADP + 1-Alcohol in the cytosol. primary_alcohol:NADP+ oxidoreductase (EC 1.1.1.2, 1.1.1.71), no gene assigned.
- H2O + Phosphate monoester -> Phosphate + Alcohol + H+ in the cytosol. Orthophosphoric-monoester phosphohydrolase (alkaline optimum) (EC 3.1.3.1, 3.1.3.2), no gene assigned.
- 2 S-Adenosyl-L-methionine + S + Dethiobiotin -> 2 L-Methionine + BIOT + 2 5'-Deoxyadenosine in the cytosol. Dethiobiotin:sulfur sulfurtransferase (EC 2.8.1.6), no gene assigned.
- S-Adenosyl-L-methionine + Dihydroflavodoxin + [Formate C-acetyltransferase]-glycine <-> L-Methionine + 5'-Deoxyadenosine + Flavodoxin semiquinone + [Formate C-acetyltransferase]-glycin-2-yl radical in the cytosol. Formate acetyltransferase-glycine (EC 1.97.1.4), no gene assigned.
- 2 NADH + H+ + L-Histidine -> H2O + 2 NAD + L-Histidinal in the cytosol. L-Histidinal:NAD+ oxidoreductase (EC 1.1.1.23), no gene assigned.
- 2 H2O + Lecithin -> 2 Carboxylic acid + 2 H+ + Glycerophosphocholine in the cytosol. 2-Lysophosphatidylcholine acylhydrolase (EC 3.1.1.5), no gene assigned.
- H2O + O2 + H+ + D-Amino acid -> NH3 + H2O2 + 2-Oxo acid in the cytosol. D-Amino-acid:oxygen oxidoreductase (deaminating) (EC 1.4.3.3), no gene assigned.
- NADH + NH3 + 2-Oxo acid -> H2O + NAD + alpha-Amino acid in the cytosol. rxn05778 (EC 1.4.1.1, 1.4.1.2, 1.4.1.3, 1.4.1.4, 1.4.1.5, 1.4.1.7, 1.4.1.8, 1.4.1.9, 1.4.1.10, 1.4.1.12, 1.4.1.15, 1.4.1.19, 1.4.1.20), no gene assigned.
- H2O + O2 + H+ + alpha-Amino acid -> NH3 + H2O2 + 2-Oxo acid in the cytosol. rxn07053 (EC 1.4.3.1, 1.4.3.2, 1.4.3.3, 1.4.3.7, 1.4.3.11), no gene assigned.
- NADPH + NH3 + 2-Oxo acid -> H2O + NADP + alpha-Amino acid in the cytosol. rxn05779 (EC 1.4.1.1, 1.4.1.2, 1.4.1.3, 1.4.1.4, 1.4.1.5, 1.4.1.7, 1.4.1.8, 1.4.1.9, 1.4.1.10, 1.4.1.12, 1.4.1.15, 1.4.1.19, 1.4.1.20), no gene assigned.
- O2 + (S)-2-Hydroxyacid -> H2O2 + 2-Oxo acid in the cytosol. (S)-2-Hydroxy-acid:oxygen 2-oxidoreductase (EC 1.1.3.15), no gene assigned.
- H2O + Triglyceride -> Carboxylic acid + H+ + 1,2-Diacyl-sn-glycerol in the cytosol. triacylglycerol acylhydrolase (EC 3.1.1.3, 3.1.1.34, 3.1.1.79), no gene assigned.
- H2O + 1,2-Diacyl-sn-glycerol -> Carboxylic acid + H+ + 2-Glyceride in the cytosol. 1,2-Diacyl-sn-glycerol acylhydrolase (EC 3.1.1.3), no gene assigned.
- NADH + H+ + trans-2,3-Dehydroacyl-[acyl-carrier protein] -> NAD + Acyl-[acyl-carrier protein] in the cytosol. acyl-[acyl-carrier-protein]:NAD+ oxidoreductase (EC 1.3.1.9), no gene assigned.
- NADPH + H+ + trans-2,3-Dehydroacyl-[acyl-carrier protein] -> NADP + Acyl-[acyl-carrier protein] in the cytosol. Acyl-[acyl-carrier protein]:NADP+ oxidoreductase (A-specific) (EC 1.3.1.10, 1.3.1.39), no gene assigned.
- NADH + H+ + Q -> NAD + QH2 in the cytosol. NADH:ubiquinone oxidoreductase (EC 1.6.5.3), no gene assigned.
- H2O + Protein glutamine -> NH3 + Protein glutamate in the cytosol. Protein glutamine amidohydrolase (EC 3.5.1.44), no gene assigned.
- ATP + N-Acyl-D-mannosamine -> ADP + N-Acyl-D-mannosamine 6-phosphate in the cytosol. ATP:N-acyl-D-mannosamine 6-phosphotransferase (EC 2.7.1.60), no gene assigned.
- N-Acyl-D-mannosamine 6-phosphate <-> N-Acyl-D-glucosamine 6-phosphate in the cytosol. N-Acyl-D-glucosamine 6-phosphate 2-epimerase (EC 5.1.3.9), no gene assigned.
- S-Adenosyl-L-methionine + DNA adenine -> S-Adenosyl-homocysteine + H+ + DNA 6-methylaminopurine in the cytosol. rxn06285 (EC 2.1.1.72), no gene assigned.
- S-Adenosyl-L-methionine + DNA cytosine -> S-Adenosyl-homocysteine + H+ + DNA N4-methylcytosine in the cytosol. S-Adenosyl-L-methionine:DNA-cytosine N-methyltransferase (EC 2.1.1.113), no gene assigned.
- tRNA uridine -> tRNA pseudouridine in the cytosol. tRNA-uridine uracilmutase (EC 5.4.99.12), no gene assigned.
- H2O + alpha-L-Fucoside -> Alcohol + L-Fucose in the cytosol. alpha-L-fucoside fucohydrolase (EC 3.2.1.51), no gene assigned.
- (R)-3-Hydroxyacyl-CoA <-> H2O + cis-2,3-Dehydroacyl-CoA in the cytosol. (3R)-3-Hydroxyacyl-CoA hydro-lyase (EC 4.2.1.17), no gene assigned.
- S-Adenosyl-L-methionine + Phospholipid olefinic fatty acid -> S-Adenosyl-homocysteine + H+ + Phospholipid cyclopropane fatty acid in the cytosol. S-Adenosyl-L-methionine:unsaturated-phospholipid methyltransferase (EC 2.1.1.79), no gene assigned.
- H2O + ADP-D-ribosyl-[dinitrogen reductase] <-> ADP-D-ribose + [Dinitrogen reductase] in the cytosol. ADP-D-ribosyl-[dinitrogen reductase] ADPribosylhydrolase (EC 3.2.2.24), no gene assigned.
- H2O + GM3 -> Neu5Ac + LacCer in the cytosol. rxn06394 (EC 3.2.1.18), no gene assigned.
- Base Q + tRNA guanine -> H+ + Guanine + tRNA queuine in the cytosol. tRNA-guanine:queuine tRNA-ribosyltransferase (EC 2.4.2.29), no gene assigned.
- H2O + Monoamide of a dicarboxylic acid -> NH3 + Dicarboxylate in the cytosol. Monoamide of a dicarboxylic acid amidohydrolase (EC 3.5.1.3), no gene assigned.
- H2O + (S)-2-Haloacid <-> 2 H+ + Halide + (R)-2-Hydroxyacid in the cytosol. (S)-2-haloacid halidohydrolase (EC 3.8.1.2, 3.8.1.10), no gene assigned.
- UDP-glucose + (Glycerophosphate)n <-> UDP + alpha-D-Glucosylpoly(glycerol phosphate) in the cytosol. UDPglucose:poly(glycerol-phosphate) alpha-D-glucosyltransferase (EC 2.4.1.52), no gene assigned.
- H2O + S-(2-Hydroxyacyl)glutathione -> GSH + 2-Hydroxy carboxylate in the cytosol. S-(2-Hydroxyacyl)glutathione hydrolase (EC 3.1.2.6), no gene assigned.
- 2 GSH + 2 H+ + Arsenate <-> H2O + Oxidized glutathione + Arsenite in the cytosol. arsenate reductase (EC 1.20.4.1), no gene assigned.
- S-Adenosyl-L-methionine + Protein L-isoaspartate -> S-Adenosyl-homocysteine + Protein L-isoaspartate methyl ester in the cytosol. S-Adenosyl-L-methionine:protein-L-isoaspartate O-methyltransferase (EC 2.1.1.77), no gene assigned.
- H2O + N-Substituted aminoacyl-tRNA -> H+ + tRNA + N-Substituted amino acid in the cytosol. Aminoacyl-tRNA aminoacylhydrolase (EC 3.1.1.29), no gene assigned.
- trdrd + Ribonucleoside diphosphate -> H2O + 2'-Deoxyribonucleoside diphosphate + trdox in the cytosol. 2'-Deoxyribonucleoside diphosphate:oxidized-thioredoxin (EC 1.17.4.1), no gene assigned.
- Ribonucleoside triphosphate + trdrd -> H2O + 2'-Deoxyribonucleoside triphosphate + trdox in the cytosol. 2'-Deoxyribonucleoside triphosphate:oxydized-thioredoxin (EC 1.17.4.2), no gene assigned.
- H2O + DGDG -> Galactose + MGDG in the cytosol. Digalactosyl-diacylglycerol galactohydrolase (EC 3.2.1.22), no gene assigned.
- Lecithin + Retinol-(cellular-retinol-binding-protein) <-> 3-Lysolecithin + Retinyl-ester-(cellular-retinol-binding-protein) in the cytosol. Phosphatidylcholine:retinol-(cellular-retinol-binding-protein) (EC 2.3.1.135), no gene assigned.
- H2O + 3-Lysolecithin -> Carboxylic acid + H+ + Glycerophosphocholine in the cytosol. 2-Acyl-sn-glycero-3-phosphocholine acylhydrolase (EC 3.1.1.5), no gene assigned.
- H2O + GD1a -> Neu5Ac + GM1 in the cytosol. rxn06760 (EC 3.2.1.18), no gene assigned.
- H2O + GM1 -> Galactose + GM2 in the cytosol. D-Galactosyl-N-acetyl-D-galactosaminyl-(N-acetylneuraminyl)-D- (EC 3.2.1.23), no gene assigned.
- H2O + GM2 -> Neu5Ac + GA2 in the cytosol. rxn06752 (EC 3.2.1.18), no gene assigned.
- H2O + Cyanoglycoside -> D-Glucose + Cyanohydrin in the cytosol. Cyanoglycoside glucohydrolase (EC 3.2.1.21), no gene assigned.
- cis-3-Chloro-2-propene-1-ol -> 2 H+ + cis-3-Chloroallyl aldehyde in the cytosol. rxn06889 (EC 1.1.1.1), no gene assigned.
- 2 H+ + O2- + Reduced rubredoxin <-> H2O2 + Oxidized rubredoxin in the cytosol. rubredoxin:superoxide oxidoreductase (EC 1.15.1.2), no gene assigned.
- H2O + Amide -> NH3 + Carboxylic acid in the cytosol. rxn07056 (EC 3.5.1.1, 3.5.1.2, 3.5.1.3, 3.5.1.4, 3.5.1.5, 3.5.1.6, 3.5.1.12, 3.5.1.19, 3.5.1.20, 3.5.1.29, 3.5.1.30, 3.5.1.35, 3.5.1.38, 3.5.1.42, 3.5.1.43, 3.5.1.44), no gene assigned.
- UDP-N-acetylglucosamine + beta-D-Mannosyl-R <-> UDP + 4-(N-Acetyl-beta-D-glucosaminyl)-beta-D-mannosyl-R in the cytosol. UDP-N-acetyl-D-glucosamine:beta-D-mannosyl-glycoprotein (EC 2.4.1.144), no gene assigned.
- UDPglucuronate + N-Acetyl-beta-D-galactosaminyl-(1->4)-beta-D- glucuronosylproteoglycan <-> UDP + beta-D-Glucuronosyl-(1->3)-N-acetyl-beta-D-galactosaminyl-(1->4)- beta-D-glucuronosylproteoglycan in the cytosol. alpha-D-glucuronate:N-acetyl-beta-D-galactosaminyl-(1->4)-beta-D- (EC 2.4.1.226), no gene assigned.
- 2 GTP <-> 2 PPi + cdiGMP in the cytosol. rxn07846 (EC 4.6.1.-), no gene assigned.
- H2O + cdiGMP <-> 5'-Phosphoguanylyl(3'->5')guanosine in the cytosol. cyclic bis(3->5')diguanylate 3-guanylylhydrolase (EC 3.1.4.52), no gene assigned.
- NADPH + H+ + 3-oxo-cis-dodec-5-enoyl-[acyl-carrier protein] -> NADP + (R)-3-hydroxy-cis-dodec-5-enoyl-[acyl-carrier protein] in the cytosol. 3-oxoacyl-[acyl-carrier-protein] reductase (n-C12:1) (EC 1.1.1.100), no gene assigned.
- NADPH + H+ + 3-oxo-cis-myristol-7-eoyl-[acyl-carrier protein] -> NADP + (R)-3-hydroxy-cis-myristol-7-eoyl-[acyl-carrier protein] in the cytosol. 3-oxoacyl-[acyl-carrier-protein] reductase (n-C14:1) (EC 1.1.1.100), no gene assigned.
- NADPH + H+ + 3-oxo-cis-palm-9-eoyl-[acyl-carrier protein] -> NADP + (R)-3-hydroxy-cis-palm-9-eoyl-[acyl-carrier protein] in the cytosol. 3-oxoacyl-[acyl-carrier-protein] reductase (n-C16:1) (EC 1.1.1.100), no gene assigned.
- NADPH + H+ + 3-Oxooctadecanoyl-[acyl-carrier protein] -> NADP + R-3-Hydroxyoctadecanoyl-acyl-carrierprotein- in the cytosol. 3-oxoacyl-[acyl-carrier-protein] reductase (n-C18:0) (EC 1.1.1.100), no gene assigned.
- NADPH + H+ + 3-oxo-cis-vacc-11-enoyl-[acyl-carrier protein] -> NADP + (R)-3-hydroxy-cis-vacc-11-enoyl-[acyl-carrier protein] in the cytosol. 3-oxoacyl-[acyl-carrier-protein] reductase (n-C18:1) (EC 1.1.1.100), no gene assigned.
- NADPH + H+ + Acetoacetyl-ACP -> NADP + (R)-3-Hydroxyacyl-[acyl-carrier protein] in the cytosol. 3-oxoacyl-[acyl-carrier-protein] reductase (n-C4:0) (EC 1.1.1.100), no gene assigned.
- H2O + Arbutin-6P -> D-glucose-6-phosphate + Quinol in the cytosol. Arbutin 6-phosphate glucohydrolase (EC 3.2.1.86), no gene assigned.
- H2O + N-Acetyl-D-galactosamine 1-phosphate -> Phosphate + H+ + N-Acetyl-D-chondrosamine in the cytosol. N-acetyl-D-galactosamine 1-phosphatase (periplasm) (EC 3.1.3.10), no gene assigned.
- H2O + N-Acetyl-D-glucosamine1-phosphate -> Phosphate + H+ + N-Acetyl-D-glucosamine in the cytosol. N-acetyl-D-glucosamine 1-phosphatase (periplasm) (EC 3.1.3.10), no gene assigned.
- S-Adenosyl-L-methionine + S + Dethiobiotin -> L-Methionine + H+ + BIOT + 5'-Deoxyadenosine in the cytosol. Biotin synthase (EC 2.8.1.6), no gene assigned.
- 2 S-Adenosyl-L-methionine + phosphatidylethanolamine dihexadec-9enoyl -> 2 S-Adenosyl-homocysteine + 3 H+ + cyclopropane phosphatidylethanolamine dihexadec-9,10-cyclo-anoyl in the cytosol. cyclopropane fatty acid synthase (Phosphatidylethanolamine, n-C16:0) (EC 2.1.1.79), no gene assigned.
- 2 S-Adenosyl-L-methionine + Phosphatidylglycerol dihexadec-9-enoyl -> 2 S-Adenosyl-homocysteine + 2 H+ + cyclopropane phosphatidylglycerol dihexadec-9,10-cyclo-anoyl in the cytosol. cyclopropane fatty acid synthase (Phosphatidylglycerol, n-C16:0) (EC 2.1.1.79), no gene assigned.
- 2 S-Adenosyl-L-methionine + phosphatidylethanolamine dioctadec-11-enoyl -> 2 S-Adenosyl-homocysteine + 3 H+ + cyclopropane phosphatidylethanolamine dioctadec-11,12-cyclo-anoyl in the cytosol. cyclopropane fatty acid synthase (Phosphatidylethanolamine, n-C18:0) (EC 2.1.1.79), no gene assigned.